# Metabolic pathways - Candidatus Uabimicrobium helgolandensis (part 5 of 6)
KEGG pathway uhl01100
Organism: Candidatus Uabimicrobium helgolandensis (Prokaryotes > Bacteria > Planctomycetota > Uabimicrobium)
The steps and any description are KEGG's general ones. This genome's genes are matched to them by orthology.

[Further reactions]
L-Cysteate <=> Pyruvate. L-Cysteate + H2O <=> Pyruvate + HSO3- + Ammonia (R07634, EC 4.4.1.25). Catalysed by L-cysteate sulfo-lyase: UABHE_005350.
Pyruvate <=> Mercaptopyruvate. Mercaptopyruvate + Thioredoxin <=> Hydrogen sulfide + Pyruvate + Thioredoxin disulfide (R03105, EC 2.8.1.2). Catalysed by thiosulfate/3-mercaptopyruvate sulfurtransferase: UABHE_003491, UABHE_005196.
L-Cysteine <=> D-Cysteine (R00903, EC 5.1.1.10). Catalysed by amino-acid racemase: UABHE_002216.
3-Sulfinylpyruvate <=> 3-Sulfino-L-alanine. 3-Sulfino-L-alanine + 2-Oxoglutarate <=> 3-Sulfinylpyruvate + L-Glutamate (R02619, EC 2.6.1.1). Catalysed by aspartate aminotransferase: UABHE_000195, UABHE_001519, UABHE_002055.
L-Cysteine + [Enzyme]-cysteine <=> [Enzyme]-S-sulfanylcysteine. [Enzyme]-cysteine + L-Cysteine <=> [Enzyme]-S-sulfanylcysteine + L-Alanine (R07460, EC 2.8.1.7). Catalysed by cysteine desulfurase: UABHE_000407, UABHE_001810, UABHE_002732.
Mercaptopyruvate <=> L-Cysteine. L-Cysteine + 2-Oxoglutarate <=> Mercaptopyruvate + Glutamate (R00896, EC 2.6.1.1). Catalysed by aspartate aminotransferase: UABHE_000195, UABHE_001519, UABHE_002055.
Phosphoenolpyruvate <=> Pyruvate. Nucleoside triphosphate + Pyruvate <=> NDP + Phosphoenolpyruvate (R02320, EC 2.7.1.40). Catalysed by pyruvate kinase: pyk.
2-Oxoglutarate <=> Succinyl-CoA. 2-Oxoglutarate + CoA + NAD+ <=> Succinyl-CoA + CO2 + NADH + H+ (R08549, EC 1.2.1.105). Catalysed by 2-oxoglutarate dehydrogenase E1 component: UABHE_000945; dihydrolipoyl dehydrogenase: lpdA; 2-oxoglutarate dehydrogenase E2 component (dihydrolipoamide succinyltransferase): odhB, UABHE_006701.
D-Glutamate <=> D-Glutamine. D-Glutamine + H2O <=> D-Glutamate + Ammonia (R01579, EC 3.5.1.2). Catalysed by glutaminase: glsA.
L-Glutamine <=> D-Glutamine (R00579, EC 5.1.1.10). Catalysed by amino-acid racemase: UABHE_002216.
trans,trans-Farnesyl diphosphate <=> Squalene. 2 trans,trans-Farnesyl diphosphate + NADPH + H+ <=> Squalene + 2 Diphosphate + NADP+ (R06223, EC 2.5.1.21). Catalysed by farnesyl-diphosphate farnesyltransferase: UABHE_003166.
5'-Methylthioadenosine <=> 5'-S-Methyl-5'-thioinosine. 5'-Methylthioadenosine + H2O <=> 5'-S-Methyl-5'-thioinosine + Ammonia (R09660, EC 3.5.4.31). Catalysed by 5-methylthioadenosine/S-adenosylhomocysteine deaminase: UABHE_001448, UABHE_005896.
2-Methylpropanoyl-CoA <=> 2-Methylprop-2-enoyl-CoA. 2-Methylpropanoyl-CoA + Acceptor <=> 2-Methylprop-2-enoyl-CoA + Reduced acceptor (R02661, EC 1.3.8.1). Catalysed by butyryl-CoA dehydrogenase: UABHE_002132, UABHE_002757.
2-Methylprop-2-enoyl-CoA <=> (S)-3-Hydroxyisobutyryl-CoA. 2-Methylprop-2-enoyl-CoA + H2O <=> (S)-3-Hydroxyisobutyryl-CoA (R04224, EC 4.2.1.17). Catalysed by 3-hydroxyacyl-CoA dehydrogenase / enoyl-CoA hydratase / 3-hydroxybutyryl-CoA epimerase: UABHE_002235.
(S)-Methylmalonate semialdehyde <=> Methylmalonate. (S)-Methylmalonate semialdehyde + NAD+ + H2O <=> Methylmalonate + NADH + H+ (R03869, EC 1.2.1.3). Catalysed by aldehyde dehydrogenase (NAD+): UABHE_000256, UABHE_004382.
Phenylpyruvate <=> 2-Hydroxyphenylacetate. Phenylpyruvate + Oxygen <=> 2-Hydroxyphenylacetate + CO2 (R01372, EC 1.13.11.27). Catalysed by 4-hydroxyphenylpyruvate dioxygenase: hppD.
2-Phenylacetamide <=> Phenylacetic acid. 2-Phenylacetamide + H2O <=> Phenylacetic acid + Ammonia (R02540, EC 3.5.1.4). Catalysed by amidase: UABHE_003240, UABHE_006695.
Phenylacetic acid <=> Phenylacetaldehyde. Phenylacetaldehyde + NAD+ + H2O <=> Phenylacetic acid + NADH + H+ (R02536, EC 1.2.1.39). Catalysed by phenylacetaldehyde dehydrogenase: UABHE_003951, UABHE_005955.
L-Phenylalanine <=> 2-Phenylacetamide. L-Phenylalanine + Oxygen <=> 2-Phenylacetamide + CO2 (R00698, EC 1.11.1.21). Catalysed by catalase-peroxidase: katG (UABHE_001701).
L-Phenylalanine <=> Phenethylamine. L-Phenylalanine <=> Phenethylamine + CO2 (R00699, EC 4.1.1.28). Catalysed by aromatic-L-amino-acid/L-tryptophan decarboxylase: UABHE_001939.
4-Hydroxyphenylacetaldehyde <=> 4-Hydroxyphenylacetate. 4-Hydroxyphenylacetaldehyde + NAD+ + H2O <=> 4-Hydroxyphenylacetate + NADH + H+ (R02695, EC 1.2.1.39). Catalysed by phenylacetaldehyde dehydrogenase: UABHE_003951, UABHE_005955.
Mandelonitrile <=> Prunasin. Prunasin + H2O <=> Mandelonitrile + D-Glucose (R02558, EC 3.2.1.21). Catalysed by beta-glucosidase: UABHE_004743.
Prunasin <=> Amygdalin. Prunasin + D-Glucose <=> Amygdalin + H2O (R02985, EC 3.2.1.21). Catalysed by beta-glucosidase: UABHE_004743.
Quercetin <=> Isoquercitrin. Isoquercitrin + H2O <=> Quercetin + beta-D-Glucose (R13065, EC 3.2.1.21). Catalysed by beta-glucosidase: UABHE_004743.
4-Coumaryl alcohol <=> p-Hydroxyphenyl lignin (R04007, EC 1.11.1.21). Catalysed by catalase-peroxidase: katG.
Coniferyl alcohol <=> Guaiacyl lignin (R02596, EC 1.11.1.21). Catalysed by catalase-peroxidase: katG.
Sinapyl alcohol <=> Syringyl lignin (R03919, EC 1.11.1.21). Catalysed by catalase-peroxidase: katG.
Itaconate <=> Itaconyl-CoA. ATP + Itaconate + CoA <=> ADP + Orthophosphate + Itaconyl-CoA (R02404, EC 6.2.1.5). Catalysed by succinyl-CoA synthetase alpha subunit: sucD; succinyl-CoA synthetase beta subunit: sucC.
D-Fructose 6-phosphate <=> D-Fructose 1,6-bisphosphate. Diphosphate + D-Fructose 6-phosphate <=> Orthophosphate + D-Fructose 1,6-bisphosphate (R00764, EC 2.7.1.90). Catalysed by ATP-dependent phosphofructokinase / diphosphate-dependent phosphofructokinase: UABHE_001052, UABHE_001517, UABHE_005863.
GDP <=> GTP. GTP + Pyruvate <=> GDP + Phosphoenolpyruvate (R00430, EC 2.7.1.40). Catalysed by pyruvate kinase: pyk.
GTP <=> 3',5'-Cyclic GMP. GTP <=> 3',5'-Cyclic GMP + Diphosphate (R00434, EC 4.6.1.1). Catalysed by adenylate cyclase: UABHE_002261, UABHE_004211; adenylate cyclase, class 2: cyaB (UABHE_000188).
Guanine <=> GMP. GMP + Diphosphate <=> Guanine + 5-Phospho-alpha-D-ribose 1-diphosphate (R01229, EC 2.4.2.8). Catalysed by hypoxanthine phosphoribosyltransferase: hpt (UABHE_002609).
Xanthine <=> Xanthosine 5'-phosphate. Xanthosine 5'-phosphate + Diphosphate <=> Xanthine + 5-Phospho-alpha-D-ribose 1-diphosphate (R02142, EC 2.4.2.8). Catalysed by hypoxanthine phosphoribosyltransferase: hpt.
Xanthosine 5'-phosphate <=> Xanthosine. Xanthosine 5'-phosphate + H2O <=> Xanthosine + Orthophosphate (R02719, EC 3.1.3.5). Catalysed by 5'/3'-nucleotidase: surE; 5'-nucleotidase / UDP-sugar diphosphatase: UABHE_006111.
Xanthosine <=> Xanthine. Xanthosine + Orthophosphate <=> Xanthine + alpha-D-Ribose 1-phosphate (R02297, EC 2.4.2.1). Catalysed by purine-nucleoside phosphorylase: UABHE_005331.
dGTP <=> dGMP. dGTP + H2O <=> dGMP + Diphosphate (R01855, EC 3.6.1.-). Catalysed by XTP/dITP diphosphohydrolase: rdgB (UABHE_002437).
Deoxyguanosine <=> dGMP. dGMP + H2O <=> Deoxyguanosine + Orthophosphate (R01968, EC 3.1.3.5). Catalysed by 5'/3'-nucleotidase: surE; 5'-nucleotidase / UDP-sugar diphosphatase: UABHE_006111.
Deoxyguanosine <=> Guanine. Deoxyguanosine + Orthophosphate <=> Guanine + 2-Deoxy-D-ribose 1-phosphate (R01969, EC 2.4.2.1). Catalysed by purine-nucleoside phosphorylase: UABHE_005331.
GTP <=> dGTP. GTP + Formate <=> dGTP + CO2 + H2O (R11633, EC 1.1.98.6). Catalysed by ribonucleoside-triphosphate reductase (formate): nrdD (UABHE_005902).
Tetrahydrofolate <=> Folinic acid. Folinic acid + L-Glutamate <=> Tetrahydrofolate + N-Formyl-L-glutamate (R03189, EC 2.1.2.5). Catalysed by glutamate formiminotransferase / 5-formyltetrahydrofolate cyclo-ligase: ftcD.
Folinic acid <=> 5,10-Methenyltetrahydrofolate. ATP + Folinic acid + H+ <=> ADP + Orthophosphate + 5,10-Methenyltetrahydrofolate (R02301, EC 6.3.3.2). Catalysed by glutamate formiminotransferase / 5-formyltetrahydrofolate cyclo-ligase: ftcD.
Tetrahydrofolate <=> 10-Formyltetrahydrofolate. L-Methionyl-tRNA + 10-Formyltetrahydrofolate <=> Tetrahydrofolate + N-Formylmethionyl-tRNA (R03940, EC 2.1.2.9). Catalysed by methionyl-tRNA formyltransferase: fmt (UABHE_001364).
Thiosulfate <=> Sulfite. Thiosulfate + Cyanide ion <=> Sulfite + Thiocyanate (R01931, EC 2.8.1.1). Catalysed by thiosulfate/3-mercaptopyruvate sulfurtransferase: UABHE_003491, UABHE_005196.
AMP <=> Adenosine. ATP + Adenosine <=> ADP + AMP (R00185, EC 2.7.1.20). Catalysed by adenosine kinase: UABHE_002688.
Adenosine <=> Adenine. Adenosine + Orthophosphate <=> Adenine + alpha-D-Ribose 1-phosphate (R01561, EC 2.4.2.1). Catalysed by purine-nucleoside phosphorylase: UABHE_005331.
P1,P4-Bis(5'-adenosyl)tetraphosphate <=> ATP. P1,P4-Bis(5'-adenosyl)tetraphosphate + H2O <=> ATP + AMP (R00184, EC 3.6.1.17). Catalysed by bis(5'-nucleosidyl)-tetraphosphatase: UABHE_002975.
ATP <=> 3',5'-Cyclic AMP. ATP <=> 3',5'-Cyclic AMP + Diphosphate (R00089, EC 4.6.1.1). Catalysed by adenylate cyclase: UABHE_002261, UABHE_004211; adenylate cyclase, class 2: cyaB.
dATP <=> dADP. dATP + Pyruvate <=> dADP + Phosphoenolpyruvate (R01138, EC 2.7.1.40). Catalysed by pyruvate kinase: pyk.
dADP <=> dAMP. ATP + dAMP <=> ADP + dADP (R01547, EC 2.7.4.3). Catalysed by adenylate kinase: UABHE_000439.
dAMP <=> Deoxyadenosine. dAMP + H2O <=> Deoxyadenosine + Orthophosphate (R02088, EC 3.1.3.5). Catalysed by 5'/3'-nucleotidase: surE; 5'-nucleotidase / UDP-sugar diphosphatase: UABHE_006111.
Deoxyadenosine <=> Deoxyinosine. Deoxyadenosine + H2O <=> Deoxyinosine + Ammonia (R02556, EC 3.5.4.4). Catalysed by adenosine deaminase: add.
Deoxyadenosine <=> Adenine. Deoxyadenosine + Orthophosphate <=> Adenine + 2-Deoxy-D-ribose 1-phosphate (R02557, EC 2.4.2.1). Catalysed by purine-nucleoside phosphorylase: UABHE_005331.
ATP <=> dATP. ATP + Formate <=> dATP + CO2 + H2O (R11634, EC 1.1.98.6). Catalysed by ribonucleoside-triphosphate reductase (formate): nrdD.
Cob(I)yrinate a,c diamide <=> Adenosyl cobyrinate a,c diamide. Cob(I)yrinate a,c diamide + ATP <=> Adenosyl cobyrinate a,c diamide + Triphosphate (R05220, EC 2.5.1.17). Catalysed by cob(I)alamin adenosyltransferase: UABHE_000933.
Hypoxanthine <=> Adenine. Adenine + H2O <=> Hypoxanthine + Ammonia (R01244, EC 3.5.4.2). Catalysed by adenine deaminase: ade (UABHE_001877).
Hypoxanthine <=> Deoxyinosine. Deoxyinosine + Orthophosphate <=> Hypoxanthine + 2-Deoxy-D-ribose 1-phosphate (R02748, EC 2.4.2.1). Catalysed by purine-nucleoside phosphorylase: UABHE_005331.
IMP <=> Hypoxanthine. IMP + Diphosphate <=> Hypoxanthine + 5-Phospho-alpha-D-ribose 1-diphosphate (R01132, EC 2.4.2.8). Catalysed by hypoxanthine phosphoribosyltransferase: hpt.
IMP <=> GMP. IMP + Ammonia + NADP+ <=> GMP + NADPH + H+ (R01134, EC 1.7.1.7). Catalysed by GMP reductase: UABHE_001073.
Dimethylallyl diphosphate <=> tRNA containing 6-isopentenyladenosine. Dimethylallyl diphosphate + tRNA adenine <=> Diphosphate + tRNA containing 6-isopentenyladenosine (R01122, EC 2.5.1.75). Catalysed by tRNA dimethylallyltransferase: miaA (UABHE_003109).
3-Methyl-2-oxobutanoic acid <=> L-Valine. L-Valine + Pyruvate <=> 3-Methyl-2-oxobutanoic acid + L-Alanine (R01215, EC 2.6.1.66). Catalysed by alanine-synthesizing transaminase: UABHE_001873.
3-Methyl-2-oxobutanoic acid <=> [Dihydrolipoyllysine-residue (2-methylpropanoyl)transferase] S-(2-methylpropanoyl)dihydrolipoyllysine. 3-Methyl-2-oxobutanoic acid + Enzyme N6-(lipoyl)lysine <=> [Dihydrolipoyllysine-residue (2-methylpropanoyl)transferase] S-(2-methylpropanoyl)dihydrolipoyllysine + CO2 (R01701, EC 1.2.4.4). Catalysed by 2-oxoisovalerate dehydrogenase E1 component: UABHE_006700.
2-Oxobutanoate <=> 2-(alpha-Hydroxypropyl)thiamine diphosphate. 2-Oxobutanoate + Thiamin diphosphate <=> 2-(alpha-Hydroxypropyl)thiamine diphosphate + CO2 (R10996, EC 1.2.4.4). Catalysed by 2-oxoisovalerate dehydrogenase E1 component: UABHE_006700.
2-(alpha-Hydroxypropyl)thiamine diphosphate <=> Enzyme N6-(S-propyldihydrolipoyl)lysine. 2-(alpha-Hydroxypropyl)thiamine diphosphate + Enzyme N6-(lipoyl)lysine <=> Enzyme N6-(S-propyldihydrolipoyl)lysine + Thiamin diphosphate (R10997, EC 1.2.4.4). Catalysed by 2-oxoisovalerate dehydrogenase E1 component: UABHE_006700.
(S)-3-Methyl-2-oxopentanoic acid <=> [Dihydrolipoyllysine-residue (2-methylpropanoyl)transferase] S-(2-methylbutanoyl)dihydrolipoyllysine. (S)-3-Methyl-2-oxopentanoic acid + Enzyme N6-(lipoyl)lysine <=> [Dihydrolipoyllysine-residue (2-methylpropanoyl)transferase] S-(2-methylbutanoyl)dihydrolipoyllysine + CO2 (R04225, EC 1.2.4.4). Catalysed by 2-oxoisovalerate dehydrogenase E1 component: UABHE_006700.
D-Fructose 1-phosphate <=> Glycerone phosphate. D-Fructose 1-phosphate <=> Glycerone phosphate + D-Glyceraldehyde (R02568, EC 4.1.2.13). Catalysed by fructose-bisphosphate aldolase, class I: UABHE_002359.
beta-D-Glucose <=> beta-D-Glucose 6-phosphate. ATP + beta-D-Glucose <=> ADP + beta-D-Glucose 6-phosphate (R01600, EC 2.7.1.2). Catalysed by glucokinase: UABHE_002661.
CTP <=> CMP. CTP + H2O <=> CMP + Diphosphate (R00515, EC 3.6.1.-). Catalysed by nucleoside triphosphate pyrophosphatase: UABHE_000275.
CMP <=> Cytidine. CMP + H2O <=> Cytidine + Orthophosphate (R00511, EC 3.1.3.5). Catalysed by 5'/3'-nucleotidase: surE; 5'-nucleotidase / UDP-sugar diphosphatase: UABHE_006111.
Cytidine <=> Uridine. Cytidine + H2O <=> Uridine + Ammonia (R01878, EC 3.5.4.5). Catalysed by cytidine deaminase: cdd (UABHE_001540).
Uracil <=> Pseudouridine 5'-phosphate. Uracil + D-Ribose 5-phosphate <=> Pseudouridine 5'-phosphate + H2O (R01055, EC 4.2.1.70). Catalysed by pseudouridylate synthase: UABHE_002743.
CMP <=> Cytidine. ATP + Cytidine <=> ADP + CMP (R00513, EC 2.7.1.48). Catalysed by uridine kinase: UABHE_005202.
CMP <=> Cytidine. UTP + Cytidine <=> UDP + CMP (R00516). Catalysed by uridine kinase: UABHE_005202.
CMP <=> Cytidine. GTP + Cytidine <=> GDP + CMP (R00517, EC 2.7.1.48). Catalysed by uridine kinase: UABHE_005202.
CMP <=> Cytidine. dATP + Cytidine <=> dADP + CMP (R01548). Catalysed by uridine kinase: UABHE_005202.
CMP <=> Cytidine. dGTP + Cytidine <=> dGDP + CMP (R02091). Catalysed by uridine kinase: UABHE_005202.
CMP <=> Cytidine. dCTP + Cytidine <=> dCDP + CMP (R02371). Catalysed by uridine kinase: UABHE_005202.
CMP <=> Cytidine. dUTP + Cytidine <=> dUDP + CMP (R02372). Catalysed by uridine kinase: UABHE_005202.
dCTP <=> dUTP. dCTP + H2O <=> dUTP + Ammonia (R02325, EC 3.5.4.13). Catalysed by dCTP deaminase: dcd (UABHE_003153).
dUDP <=> dUMP. ATP + dUMP <=> ADP + dUDP (R02098, EC 2.7.4.9). Catalysed by dTMP kinase: tmk, UABHE_004055.
dUTP <=> UTP. UTP + Formate <=> dUTP + CO2 + H2O (R11635, EC 1.1.98.6). Catalysed by ribonucleoside-triphosphate reductase (formate): nrdD.
CTP <=> dCTP. CTP + Formate <=> dCTP + CO2 + H2O (R11636, EC 1.1.98.6). Catalysed by ribonucleoside-triphosphate reductase (formate): nrdD.
D-Proline <=> 1-Pyrroline-2-carboxylate. D-Proline + Oxygen <=> 1-Pyrroline-2-carboxylate + Hydrogen peroxide (R02894, EC 1.4.3.3). Catalysed by D-amino-acid oxidase: UABHE_001582.
L-Serine <=> D-Serine (R00589, EC 5.1.1.10). Catalysed by amino-acid racemase: UABHE_002216.
L-Serine <=> L-Cysteine. L-Serine + Hydrogen sulfide <=> L-Cysteine + H2O (R00891, EC 4.2.1.22). Catalysed by cystathionine beta-synthase: UABHE_000620.
L-Serine <=> 5,10-Methylenetetrahydromethanopterin. L-Serine + 5,6,7,8-Tetrahydromethanopterin <=> 5,10-Methylenetetrahydromethanopterin + Glycine + H2O (R09099, EC 2.1.2.1). Catalysed by glycine hydroxymethyltransferase: glyA.
Chitobiose <=> N-Acetyl-D-glucosamine. Chitobiose + H2O <=> 2 N-Acetyl-D-glucosamine (R00022, EC 3.2.1.52). Catalysed by beta-N-acetylhexosaminidase: nagZ (UABHE_004761).
Uroporphyrinogen I <=> Coproporphyrinogen I. Uroporphyrinogen I <=> Coproporphyrinogen I + 4 CO2 (R04972, EC 4.1.1.37). Catalysed by uroporphyrinogen decarboxylase: hemE.
Chlorophyllide <=> Chlorophyll a. Chlorophyllide + Phytyl diphosphate <=> Chlorophyll a + Diphosphate (R06284, EC 2.5.1.62). Catalysed by chlorophyll/bacteriochlorophyll a synthase: UABHE_001238.
Heme <=> Heme O. Heme + H2O + trans,trans-Farnesyl diphosphate <=> Heme O + Diphosphate (R07411, EC 2.5.1.141). Catalysed by heme o synthase: cyoE (UABHE_002357).
alpha-D-Ribose 1-phosphate <=> D-Ribose 5-phosphate (R01057, EC 5.4.2.2, 5.4.2.7). Catalysed by phosphopentomutase: UABHE_004876; phosphomannomutase / phosphoglucomutase: UABHE_001311.
UMP <=> UTP. UTP + H2O <=> UMP + Diphosphate (R00662, EC 3.6.1.-). Catalysed by nucleoside triphosphate pyrophosphatase: UABHE_000275.
UMP <=> Uridine. UMP + H2O <=> Uridine + Orthophosphate (R00963, EC 3.1.3.5). Catalysed by 5'/3'-nucleotidase: surE; 5'-nucleotidase / UDP-sugar diphosphatase: UABHE_006111.
UMP <=> Uracil. UMP + Diphosphate <=> Uracil + 5-Phospho-alpha-D-ribose 1-diphosphate (R00966, EC 2.4.2.9). Catalysed by pyrimidine operon attenuation protein / uracil phosphoribosyltransferase: pyrR (UABHE_000830).
UMP <=> Uridine. UTP + Uridine <=> UDP + UMP (R00967). Catalysed by uridine kinase: UABHE_005202.
UMP <=> Uridine. GTP + Uridine <=> GDP + UMP (R00968, EC 2.7.1.48). Catalysed by uridine kinase: UABHE_005202.
UMP <=> Uridine. ITP + Uridine <=> IDP + UMP (R00970). Catalysed by uridine kinase: UABHE_005202.
UMP <=> Uridine. dGTP + Uridine <=> dGDP + UMP (R01880). Catalysed by uridine kinase: UABHE_005202.
UMP <=> Uridine. dTTP + Uridine <=> dTDP + UMP (R02097). Catalysed by uridine kinase: UABHE_005202.
UMP <=> Uridine. dCTP + Uridine <=> dCDP + UMP (R02327). Catalysed by uridine kinase: UABHE_005202.
UMP <=> Uridine. dUTP + Uridine <=> dUDP + UMP (R02332). Catalysed by uridine kinase: UABHE_005202.
Thiamin diphosphate <=> Thiamin monophosphate. Thiamin diphosphate + H2O <=> Thiamin monophosphate + Orthophosphate (R00615, EC 3.6.1.15, 3.6.1.-). Catalysed by nucleoside-triphosphatase: UABHE_000964; ribosome biogenesis GTPase / thiamine phosphate phosphatase: rsgA.
Thiamin diphosphate <=> Thiamin triphosphate. Thiamin diphosphate + ADP <=> Thiamin triphosphate + AMP (R11319, EC 2.7.4.3). Catalysed by adenylate kinase: UABHE_000439.
Inositol 1-phosphate <=> myo-Inositol. Inositol 1-phosphate + H2O <=> myo-Inositol + Orthophosphate (R01185, EC 3.1.3.25). Catalysed by myo-inositol-1(or 4)-monophosphatase: UABHE_000691, UABHE_003448.
2-Polyprenyl-6-methoxy-1,4-benzoquinone <=> 2-Polyprenyl-3-methyl-6-methoxy-1,4-benzoquinone. 2-Polyprenyl-6-methoxy-1,4-benzoquinone + S-Adenosyl-L-methionine <=> 2-Polyprenyl-3-methyl-6-methoxy-1,4-benzoquinone + S-Adenosyl-L-homocysteine (R08774). Catalysed by demethylmenaquinone methyltransferase / 2-methoxy-6-polyprenyl-1,4-benzoquinol methylase: UABHE_004925, ubiE.
Links Ubiquinol and Ubiquinone. 2 Ubiquinol + Oxygen + 4 H+ <=> 2 Ubiquinone + 2 H2O + 4 H+ (R11325, EC 7.1.1.7). Catalysed by cytochrome bd ubiquinol oxidase subunit I: UABHE_005294; cytochrome bd ubiquinol oxidase subunit II: UABHE_005293.
UDP-N-acetylmuramoyl-L-alanyl-D-glutamyl-6-carboxy-L-lysyl-D-alanyl-D-alanine <=> Undecaprenyl-diphospho-N-acetylmuramoyl-L-alanyl-D-glutamyl-meso-2,6-diaminopimeloyl-D-alanyl-D-alanine. UDP-N-acetylmuramoyl-L-alanyl-D-glutamyl-6-carboxy-L-lysyl-D-alanyl-D-alanine + di-trans,poly-cis-Undecaprenyl phosphate <=> UMP + Undecaprenyl-diphospho-N-acetylmuramoyl-L-alanyl-D-glutamyl-meso-2,6-diaminopimeloyl-D-alanyl-D-alanine (R05630, EC 2.7.8.13). Catalysed by phospho-N-acetylmuramoyl-pentapeptide-transferase: mraY (UABHE_005156).
Undecaprenyl-diphospho-N-acetylmuramoyl-L-alanyl-D-glutamyl-meso-2,6-diaminopimeloyl-D-alanyl-D-alanine <=> Undecaprenyl-diphospho-N-acetylmuramoyl-(N-acetylglucosamine)-L-alanyl-D-glutamyl-meso-2,6-diaminopimeloyl-D-alanyl-D-alanine. Undecaprenyl-diphospho-N-acetylmuramoyl-L-alanyl-D-glutamyl-meso-2,6-diaminopimeloyl-D-alanyl-D-alanine + UDP-N-acetyl-alpha-D-glucosamine <=> Undecaprenyl-diphospho-N-acetylmuramoyl-(N-acetylglucosamine)-L-alanyl-D-glutamyl-meso-2,6-diaminopimeloyl-D-alanyl-D-alanine + UDP (R05032, EC 2.4.1.227). Catalysed by UDP-N-acetylglucosamine--N-acetylmuramyl-(pentapeptide) pyrophosphoryl-undecaprenol N-acetylglucosamine transferase: UABHE_005155.
Sucrose <=> D-Glucose + D-Fructose. Sucrose + H2O <=> D-Fructose + D-Glucose (R00801, EC 3.2.1.20). Catalysed by alpha-glucosidase: UABHE_006669, UABHE_006673.
Cellobiose <=> D-Glucose. Cellobiose + H2O <=> 2 D-Glucose (R00306, EC 3.2.1.21). Catalysed by beta-glucosidase: UABHE_004743.
Cellodextrin <=> Cellobiose. Cellodextrin + (n-2) H2O <=> (n-2) D-Glucose + Cellobiose (R02887, EC 3.2.1.21). Catalysed by beta-glucosidase: UABHE_004743.
beta-D-Glucoside <=> D-Glucose. beta-D-Glucoside + H2O <=> D-Glucose + ROH (R03527, EC 3.2.1.21). Catalysed by beta-glucosidase: UABHE_004743.
D-Glucuronolactone <=> D-Glucarate. D-Glucuronolactone + NAD+ + 2 H2O <=> D-Glucarate + NADH + H+ (R02957, EC 1.2.1.3). Catalysed by aldehyde dehydrogenase (NAD+): UABHE_000256, UABHE_004382.
2,5-Dioxopentanoate <=> 2-Oxoglutarate. 2,5-Dioxopentanoate + NAD+ + H2O <=> 2-Oxoglutarate + NADH + H+ (R11768, EC 1.2.1.-). Catalysed by alpha-ketoglutaric semialdehyde dehydrogenase: UABHE_000774.
Indole-3-acetaldehyde <=> Indole-3-acetate. Indole-3-acetaldehyde + NAD+ + H2O <=> Indole-3-acetate + NADH + H+ (R02678, EC 1.2.1.3). Catalysed by aldehyde dehydrogenase (NAD+): UABHE_000256, UABHE_004382.
(Indol-3-yl)acetamide <=> Indole-3-acetate. (Indol-3-yl)acetamide + H2O <=> Indole-3-acetate + Ammonia (R03096, EC 3.5.1.4). Catalysed by amidase: UABHE_003240, UABHE_006695.
Benzoyl-CoA <=> 4-Hydroxybenzoyl-CoA. 4-Hydroxybenzoyl-CoA + Reduced ferredoxin <=> Benzoyl-CoA + Oxidized ferredoxin + H2O (R05316, EC 1.1.7.1). Catalysed by 4-hydroxybenzoyl-CoA reductase subunit gamma: UABHE_000197.
Phenylacetyl-CoA <=> Phenylacetic acid. Phenylacetyl-CoA + H2O <=> Phenylacetic acid + CoA (R09840, EC 3.1.2.-). Catalysed by acyl-CoA thioesterase: UABHE_000048.
3,4-Dihydroxyphenylacetaldehyde <=> 3,4-Dihydroxyphenylacetate. 3,4-Dihydroxyphenylacetaldehyde + NAD+ + H2O <=> 3,4-Dihydroxyphenylacetate + NADH + H+ (R03300, EC 1.2.1.39). Catalysed by phenylacetaldehyde dehydrogenase: UABHE_003951, UABHE_005955.
L-Formylkynurenine <=> Formylanthranilate. L-Formylkynurenine + H2O <=> Formylanthranilate + L-Alanine (R03936, EC 3.7.1.3). Catalysed by kynureninase: kynU.
Anthranilate <=> L-Kynurenine. L-Kynurenine + H2O <=> Anthranilate + L-Alanine (R00987, EC 3.7.1.3). Catalysed by kynureninase: kynU.
3-Hydroxyanthranilate <=> Cinnavalininate. 2 3-Hydroxyanthranilate + 4 Oxygen <=> Cinnavalininate + 2 Superoxide + 2 Hydrogen peroxide + 2 H+ (R02670, EC 1.11.1.21). Catalysed by catalase-peroxidase: katG.
Nicotinate D-ribonucleotide <=> Nicotinate. Nicotinate D-ribonucleotide + Diphosphate + ADP + Orthophosphate <=> Nicotinate + 5-Phospho-alpha-D-ribose 1-diphosphate + ATP + H2O + H+ (R01724, EC 6.3.4.21). Catalysed by nicotinate phosphoribosyltransferase: pncB (UABHE_005585).
Nicotinate D-ribonucleotide <=> Nicotinate D-ribonucleoside. Nicotinate D-ribonucleotide + H2O <=> Nicotinate D-ribonucleoside + Orthophosphate (R03346, EC 3.1.3.5). Catalysed by 5'/3'-nucleotidase: surE; 5'-nucleotidase / UDP-sugar diphosphatase: UABHE_006111.
Nicotinate D-ribonucleoside <=> Nicotinate. Nicotinate D-ribonucleoside + Orthophosphate <=> Nicotinate + alpha-D-Ribose 1-phosphate + H+ (R02295, EC 2.4.2.1). Catalysed by purine-nucleoside phosphorylase: UABHE_005331.
NAD+ <=> NADP+. ATP + NAD+ <=> ADP + NADP+ (R00104, EC 2.7.1.23). Catalysed by NAD+ kinase: UABHE_005200.
NAD+ <=> NADP+. NADPH + NAD+ <=> NADP+ + NADH (R00112, EC 1.6.1.1). Catalysed by NAD(P) transhydrogenase: sthA (UABHE_003049).
NAD+ <=> Nicotinamide. NAD+ + Histone N6-acetyl-L-lysine + H2O <=> Nicotinamide + Histone-L-lysine + O-Acetyl-ADP-ribose + H+ (R10633, EC 2.3.1.286). Catalysed by NAD-dependent protein deacetylase/lipoamidase: UABHE_001509, UABHE_002774, UABHE_004744, UABHE_004926, UABHE_005100.
NAD+ <=> Nicotinamide. NAD+ + Protein N6-acetyl-L-lysine + H2O <=> Nicotinamide + Protein lysine + O-Acetyl-ADP-ribose + H+ (R10634, EC 2.3.1.286). Catalysed by NAD-dependent protein deacetylase/lipoamidase: UABHE_001509, UABHE_002774, UABHE_004744, UABHE_004926, UABHE_005100.
NAD+ <=> NADP+. NADPH + NAD+ + H+ <=> NADP+ + NADH + H+ (R13176, EC 7.1.1.1). Catalysed by proton-translocating NAD(P)+ transhydrogenase subunit alpha: UABHE_002729, UABHE_002730; proton-translocating NAD(P)+ transhydrogenase subunit beta: UABHE_002731.
dGDP <=> dGTP. dGTP + Pyruvate <=> dGDP + Phosphoenolpyruvate (R01858, EC 2.7.1.40). Catalysed by pyruvate kinase: pyk.
dGDP <=> dGMP. ATP + dGMP <=> ADP + dGDP (R02090, EC 2.7.4.8). Catalysed by guanylate kinase: gmk.
Links Enzyme N6-(lipoyl)lysine + 4-Methyl-2-oxopentanoate and [Dihydrolipoyllysine-residue (2-methylpropanoyl)transferase] S-(3-methylbutanoyl)dihydrolipoyllysine. 4-Methyl-2-oxopentanoate + Enzyme N6-(lipoyl)lysine <=> [Dihydrolipoyllysine-residue (2-methylpropanoyl)transferase] S-(3-methylbutanoyl)dihydrolipoyllysine + CO2 (R01702, EC 1.2.4.4). Catalysed by 2-oxoisovalerate dehydrogenase E1 component: UABHE_006700.
GDP-mannose <=> GDP-L-gulose (R07672, EC 5.1.3.18). Catalysed by GDP-D-mannose 3', 5'-epimerase: UABHE_006222.
GDP-L-gulose <=> GDP-L-galactose (R07673, EC 5.1.3.-). Catalysed by GDP-D-mannose 3', 5'-epimerase: UABHE_006222.
4-Guanidinobutanamide <=> 4-Guanidinobutanoate. 4-Guanidinobutanamide + H2O <=> 4-Guanidinobutanoate + Ammonia (R03180, EC 3.5.1.4). Catalysed by amidase: UABHE_003240, UABHE_006695.
4-Guanidinobutanoate <=> 4-Aminobutanoate. L-Arginine + 4-Aminobutanoate <=> L-Ornithine + 4-Guanidinobutanoate (R01989, EC 2.1.4.1). Catalysed by glycine amidinotransferase: UABHE_004238.
L-Arginine <=> D-Arginine (R00567, EC 5.1.1.10). Catalysed by amino-acid racemase: UABHE_002216.
D-Arginine <=> 5-Guanidino-2-oxopentanoate. D-Arginine + H2O + Oxygen <=> 5-Guanidino-2-oxopentanoate + Ammonia + Hydrogen peroxide (R02923, EC 1.4.3.3). Catalysed by D-amino-acid oxidase: UABHE_001582.
Indole <=> L-Tryptophan. L-Serine + Indole <=> L-Tryptophan + H2O (R00674, EC 4.2.1.20). Catalysed by tryptophan synthase alpha chain: trpA; tryptophan synthase beta chain: trpB.
Pyridoxal phosphate <=> Pyridoxamine phosphate. Pyridoxamine phosphate + H2O + Oxygen <=> Pyridoxal phosphate + Ammonia + Hydrogen peroxide (R00277, EC 1.4.3.5). Catalysed by pyridoxamine 5'-phosphate oxidase: pdxH.
Pyridoxamine phosphate <=> Pyridoxamine. ATP + Pyridoxamine <=> ADP + Pyridoxamine phosphate (R02493, EC 2.7.1.35). Catalysed by pyridoxine kinase: UABHE_006594.
D-Glucono-1,5-lactone <=> D-Glucose. D-Glucose + Ubiquinone <=> D-Glucono-1,5-lactone + Ubiquinol (R06620, EC 1.1.5.2). Catalysed by quinoprotein glucose dehydrogenase: UABHE_004264.
Thymidine <=> dTMP. ATP + Thymidine <=> ADP + dTMP (R01567, EC 2.7.1.21). Catalysed by thymidine kinase: UABHE_002548.
dTTP <=> dTMP. dTTP + H2O <=> dTMP + Diphosphate (R11323, EC 3.6.1.-). Catalysed by nucleoside triphosphate pyrophosphatase: UABHE_000275.
Thymidine <=> dTMP. dTMP + H2O <=> Thymidine + Orthophosphate (R01569, EC 3.1.3.5). Catalysed by 5'/3'-nucleotidase: surE; 5'-nucleotidase / UDP-sugar diphosphatase: UABHE_006111.
3-Hydroxypimeloyl-CoA <=> 3-Oxopimeloyl-CoA. 3-Hydroxypimeloyl-CoA + NAD+ <=> 3-Oxopimeloyl-CoA + NADH + H+ (R05305, EC 1.1.1.35). Catalysed by 3-hydroxyacyl-CoA dehydrogenase / enoyl-CoA hydratase / 3-hydroxybutyryl-CoA epimerase: UABHE_002235; 3-hydroxyacyl-CoA dehydrogenase: UABHE_002078.
3-Oxopimeloyl-CoA <=> Glutaryl-CoA. 3-Oxopimeloyl-CoA + CoA <=> Glutaryl-CoA + Acetyl-CoA (R05586, EC 2.3.1.16). Catalysed by acetyl-CoA acyltransferase: UABHE_000550, UABHE_002077, UABHE_002236.
Biotin <=> Biotinyl-5'-AMP. ATP + Biotin <=> Diphosphate + Biotinyl-5'-AMP (R01074, EC 6.3.4.15). Catalysed by BirA family transcriptional regulator, biotin operon repressor / biotin---[acetyl-CoA-carboxylase] ligase: UABHE_002964.
Biotinyl-5'-AMP <=> Holo-[carboxylase]. Biotinyl-5'-AMP + Apo-[carboxylase] <=> AMP + Holo-[carboxylase] (R05145, EC 6.3.4.15). Catalysed by BirA family transcriptional regulator, biotin operon repressor / biotin---[acetyl-CoA-carboxylase] ligase: UABHE_002964.
HCO3- <=> CO2. HCO3- + H+ <=> CO2 + H2O (R10092, EC 4.2.1.1). Catalysed by carbonic anhydrase: UABHE_005177, UABHE_005284, UABHE_006165.
Starch <=> Dextrin. Starch <=> Dextrin + Maltose (R02112, EC 3.2.1.1). Catalysed by alpha-amylase: UABHE_003327; maltose alpha-D-glucosyltransferase / alpha-amylase: UABHE_000418.
Maltodextrin <=> Maltose. Maltodextrin + H2O <=> Maltose (R11262, EC 3.2.1.1). Catalysed by alpha-amylase: UABHE_003327; maltose alpha-D-glucosyltransferase / alpha-amylase: UABHE_000418.
Maltose <=> D-Glucose. Maltose + H2O <=> 2 D-Glucose (R00028, EC 3.2.1.20). Catalysed by alpha-glucosidase: UABHE_006669, UABHE_006673.
Maltose <=> alpha,alpha-Trehalose (R01557, EC 5.4.99.16). Catalysed by maltose alpha-D-glucosyltransferase / alpha-amylase: UABHE_000418.
S-Adenosyl-L-homocysteine <=> S-Inosyl-L-homocysteine. S-Adenosyl-L-homocysteine + H2O <=> S-Inosyl-L-homocysteine + Ammonia (R00193, EC 3.5.4.28). Catalysed by 5-methylthioadenosine/S-adenosylhomocysteine deaminase: UABHE_001448, UABHE_005896.
Naringenin <=> Naringenin 7-O-beta-D-glucoside. Naringenin 7-O-beta-D-glucoside + H2O <=> Naringenin + beta-D-Glucose (R13081, EC 3.2.1.21). Catalysed by beta-glucosidase: UABHE_004743.
L-2,4-Diaminobutanoate <=> 1,3-Diaminopropane. L-2,4-Diaminobutanoate <=> 1,3-Diaminopropane + CO2 (R07650, EC 4.1.1.86). Catalysed by L-2,4-diaminobutyrate decarboxylase: UABHE_001539.
(S)-4-Hydroxymandelonitrile <=> Dhurrin. Dhurrin + H2O <=> (S)-4-Hydroxymandelonitrile + beta-D-Glucose (R10035, EC 3.2.1.21). Catalysed by beta-glucosidase: UABHE_004743.
Sphinganine 1-phosphate <=> Ethanolamine phosphate. Sphinganine 1-phosphate <=> Ethanolamine phosphate + Hexadecanal (R02464, EC 4.1.2.27). Catalysed by sphinganine-1-phosphate aldolase: UABHE_003595.
Sphinganine <=> Dihydroceramide. Dihydroceramide + H2O <=> Fatty acid + Sphinganine (R06518, EC 3.5.1.23). Catalysed by neutral ceramidase: UABHE_000543, UABHE_000840, UABHE_005032, UABHE_005640.
Phytosphingosine <=> Phytoceramide. Phytoceramide + H2O <=> Fatty acid + Phytosphingosine (R06528, EC 3.5.1.23). Catalysed by neutral ceramidase: UABHE_000543, UABHE_000840, UABHE_005032, UABHE_005640.
Reduced FMN <=> FMN. Reduced FMN + NADP+ <=> FMN + NADPH + H+ (R05706, EC 1.5.1.38). Catalysed by FMN reductase (NADPH): UABHE_004574.
S-(Hydroxymethyl)glutathione <=> S-Formylglutathione. S-(Hydroxymethyl)glutathione + NAD+ <=> S-Formylglutathione + NADH + H+ (R06983, EC 1.1.1.284). Catalysed by S-(hydroxymethyl)glutathione dehydrogenase / alcohol dehydrogenase: UABHE_005080.
S-Formylglutathione <=> Formate. S-Formylglutathione + H2O <=> Formate + Glutathione (R00527, EC 3.1.2.12). Catalysed by S-formylglutathione hydrolase: fghA (UABHE_005079).
Molybdoenzyme molybdenum cofactor <=> Guanylyl molybdenum cofactor. Molybdoenzyme molybdenum cofactor + GTP <=> Guanylyl molybdenum cofactor + Diphosphate (R11581, EC 2.7.7.77). Catalysed by molybdenum cofactor guanylyltransferase: UABHE_000159.
